Cell Envelope Biosynthesis in Corynebacterium efficiens YS 314
Subsystem of EMBL GEMs Corynebacterium efficiens YS 314, a genome-scale metabolic model of Corynebacterium efficiens YS 314. It holds 49 reactions and 24 genes.
The model file names no subsystems; reactions are grouped by the subsystem or pathway that their identifiers have in BiGG, VMH, KEGG or MetaCyc, so a group may be only a fragment of its pathway.

- 2 D-Alanine + ATP <=> ADP + D-Alanyl-D-alanine + H+ + Phosphate in the cytosol. D-alanine-D-alanine ligase (reversible) (EC 6.3.2.4), encoded by WP_011075442.1.
- D-Alanyl-D-alanine + ATP + UDP-N-acetylmuramoyl-L-alanyl-D-gamma-glutamyl-meso-2,6-diaminopimelate => ADP + H+ + Phosphate + UDP-N-acetylmuramoyl-L-alanyl-D-glutamyl-meso-2,6-diaminopimeloyl-D-alanyl-D-alanine in the cytosol. UDP-N-acetylmuramoyl-L-alanyl-D-glutamyl-meso-2,6-diaminopimeloyl-D-alanyl-D-alanine synthetase (EC 6.3.2.10), encoded by WP_006768057.1.
- Undecaprenyl phosphate + UDP-N-acetylmuramoyl-L-alanyl-D-glutamyl-meso-2,6-diaminopimeloyl-D-alanyl-D-alanine => Undecaprenyl-diphospho-N-acetylmuramoyl-L-alanyl-D-glutamyl-meso-2,6-diaminopimeloyl-D-alanyl-D-alanine + UMP in the cytosol. Phospho-N-acetylmuramoyl-pentapeptide-transferase (meso-2,6-diaminopimelate) (EC 2.7.8.13), encoded by WP_006768056.1.
- UDP-N-acetyl-D-glucosamine + Undecaprenyl-diphospho-N-acetylmuramoyl-L-alanyl-D-glutamyl-meso-2,6-diaminopimeloyl-D-alanyl-D-alanine => H+ + Undecaprenyl-diphospho-N-acetylmuramoyl-(N-acetylglucosamine)-L-ala-D-glu-meso-2,6-diaminopimeloyl-D-ala-D-ala + UDP in the cytosol. UDP-N-acetylglucosamine-N-acetylmuramyl-(pentapeptide)pyrophosphoryl-undecaprenol N-acetylglucosamine transferase (EC 2.4.1.227), encoded by WP_006768053.1.
- ATP [cytosol] + CoA [cytosol] + Decanoate (n-C10:0) [periplasm] + H+ [periplasm] => AMP [cytosol] + Decanoyl-CoA (n-C10:0CoA) [cytosol] + H+ [cytosol] + Diphosphate [cytosol]. Fatty-acid-CoA ligase (decanoate transport via vectoral Co-A coupling), encoded by WP_006768198.1 or WP_006768854.1 or WP_006769263.1.
- ATP [cytosol] + CoA [cytosol] + Dodecanoate (n-C12:0) [periplasm] + H+ [periplasm] => AMP [cytosol] + Dodecanoyl-CoA (n-C12:0CoA) [cytosol] + H+ [cytosol] + Diphosphate [cytosol]. Fatty-acid-CoA ligase (dodecanoate transport via vectoral Co-A coupling), encoded by WP_006768198.1 or WP_006768854.1 or WP_006769263.1.
- Dodecanoyl-CoA (n-C12:0CoA) + H2O => CoA + Dodecanoate (n-C12:0) + H+ in the cytosol. Fatty-acid-CoA thioesterase (dodecanoate) (EC 3.1.2.2), no gene assigned.
- Acyl carrier protein + ATP + Dodecanoate (n-C12:0) => AMP + Dodecanoyl-ACP (n-C12:0ACP) + Diphosphate in the cytosol. Acyl-[acyl-carrier-protein] synthetase  (n-C12:0) (EC 6.2.1.), encoded by WP_006768198.1.
- ATP [cytosol] + CoA [cytosol] + H+ [periplasm] + Tetradecanoate (n-C14:0) [periplasm] => AMP [cytosol] + H+ [cytosol] + Diphosphate [cytosol] + Tetradecanoyl-CoA (n-C14:0CoA) [cytosol]. Fatty-acid-CoA ligase (tetradecanoate transport via vectoral Co-A coupling), encoded by WP_006768198.1 or WP_006768854.1 or WP_006769263.1.
- H2O + Tetradecanoyl-CoA (n-C14:0CoA) => CoA + H+ + Tetradecanoate (n-C14:0) in the cytosol. Fatty-acid-CoA thioesterase (tetradecanoate) (EC 3.1.2.2), encoded by WP_011075946.1.
- Acyl carrier protein + ATP + Tetradecanoate (n-C14:0) => AMP + Myristoyl-ACP (n-C14:0ACP) + Diphosphate in the cytosol. Acyl-[acyl-carrier-protein] synthetase (n-C14:0) (EC 6.2.1.20), encoded by WP_006768198.1.
- ATP [cytosol] + CoA [cytosol] + H+ [periplasm] + Tetradecenoate (n-C14:1) [periplasm] => AMP [cytosol] + H+ [cytosol] + Diphosphate [cytosol] + Tetradecenoyl-CoA (n-C14:1CoA) [cytosol]. Fatty-acid-CoA ligase (tetradecenoate transport via vectoral Co-A coupling), encoded by WP_006768198.1 or WP_006768854.1 or WP_006769263.1.
- H2O + Tetradecenoyl-CoA (n-C14:1CoA) => CoA + H+ + Tetradecenoate (n-C14:1) in the cytosol. Fatty-acid-CoA thioesterase (tetradecenoate), no gene assigned.
- Acyl carrier protein + ATP + Tetradecenoate (n-C14:1) => AMP + Diphosphate + Cis-tetradec-7-enoyl-[acyl-carrier protein] (n-C14:1) in the cytosol. Acyl-[acyl-carrier-protein] synthetase  (n-C14:1) (EC 6.2.1.20), encoded by WP_006768198.1.
- ATP [cytosol] + CoA [cytosol] + H+ [periplasm] + Hexadecanoate (n-C16:0) [periplasm] => AMP [cytosol] + H+ [cytosol] + Palmitoyl-CoA (n-C16:0CoA) [cytosol] + Diphosphate [cytosol]. Fatty-acid-CoA ligase (hexadecanoate transport via vectoral Co-A coupling), encoded by WP_006768198.1 or WP_006768854.1 or WP_006769263.1.
- H2O + Palmitoyl-CoA (n-C16:0CoA) => CoA + H+ + Hexadecanoate (n-C16:0) in the cytosol. Fatty-acid-CoA thioesterase (hexadecanoate) (EC 3.1.2.22), encoded by WP_011075946.1.
- Acyl carrier protein + ATP + Hexadecanoate (n-C16:0) => AMP + Palmitoyl-ACP (n-C16:0ACP) + Diphosphate in the cytosol. Acyl-[acyl-carrier-protein] synthetase  (n-C16:0) (EC 6.2.1.20), encoded by WP_006768198.1.
- ATP [cytosol] + CoA [cytosol] + H+ [periplasm] + Hexadecenoate (n-C16:1) [periplasm] => AMP [cytosol] + H+ [cytosol] + Hexadecenoyl-CoA (n-C16:1CoA) [cytosol] + Diphosphate [cytosol]. Fatty-acid-CoA ligase (hexadecenoate transport via vectoral Co-A coupling), encoded by WP_006768198.1 or WP_006768854.1 or WP_006769263.1.
- H2O + Hexadecenoyl-CoA (n-C16:1CoA) => CoA + H+ + Hexadecenoate (n-C16:1) in the cytosol. Fatty-acid-CoA thioesterase (hexadecenoate), encoded by WP_011075946.1.
- Acyl carrier protein + ATP + Hexadecenoate (n-C16:1) => AMP + Cis-hexadec-9-enoyl-[acyl-carrier protein] (n-C16:1) + Diphosphate in the cytosol. Acyl-[acyl-carrier-protein] synthetase  (n-C16:1), encoded by WP_006768198.1.
- ATP [cytosol] + CoA [cytosol] + H+ [periplasm] + Octadecanoate (n-C18:0) [periplasm] => AMP [cytosol] + H+ [cytosol] + Diphosphate [cytosol] + Stearoyl-CoA (n-C18:0CoA) [cytosol]. Fatty-acid-CoA ligase (octadecanoate transport via vectoral Co-A coupling), encoded by WP_006768198.1 or WP_006768854.1 or WP_006769263.1.
- H2O + Stearoyl-CoA (n-C18:0CoA) => CoA + H+ + Octadecanoate (n-C18:0) in the cytosol. Fatty-acid-CoA thioesterase (octadecanoate) (EC 3.1.2.2), no gene assigned.
- Acyl carrier protein + ATP + Octadecanoate (n-C18:0) => AMP + Octadecanoyl-ACP (n-C18:0ACP) + Diphosphate in the cytosol. Acyl-[acyl-carrier-protein] synthetase  (n-C18:0) (EC 6.2.1.20), encoded by WP_006768198.1.
- ATP [cytosol] + CoA [cytosol] + H+ [periplasm] + Octadecenoate (n-C18:1) [periplasm] => AMP [cytosol] + H+ [cytosol] + Octadecenoyl-CoA (n-C18:1CoA) [cytosol] + Diphosphate [cytosol]. Fatty-acid-CoA ligase (octadecenoate transport via vectoral Co-A coupling), encoded by WP_006768198.1 or WP_006768854.1 or WP_006769263.1.
- ATP [cytosol] + CoA [cytosol] + H+ [periplasm] + Hexanoate (n-C6:0) [periplasm] => AMP [cytosol] + H+ [cytosol] + Hexanoyl-CoA (n-C6:0CoA) [cytosol] + Diphosphate [cytosol]. Fatty-acid-CoA ligase (hexanoate transport via vectoral Co-A coupling), encoded by WP_006768198.1 or WP_006768854.1 or WP_006769263.1.
- ATP [cytosol] + CoA [cytosol] + H+ [periplasm] + Octanoate (n-C8:0) [periplasm] => AMP [cytosol] + H+ [cytosol] + Octanoyl-CoA (n-C8:0CoA) [cytosol] + Diphosphate [cytosol]. Fatty-acid-CoA ligase (octanoate transport via vectoral Co-A coupling), encoded by WP_006768198.1 or WP_006768854.1 or WP_006769263.1.
- H2O + Octanoyl-CoA (n-C8:0CoA) => CoA + H+ + Octanoate (n-C8:0) in the cytosol. Fatty-acid-CoA thioesterase (octanoate), no gene assigned.
- Acyl carrier protein + ATP + Octanoate (n-C8:0) => AMP + Octanoyl-ACP (n-C8:0ACP) + Diphosphate in the cytosol. Acyl-[acyl-carrier-protein] synthetase  (n-C8:0) (EC 6.2.1.), encoded by WP_006768198.1.
- Acetyl-CoA + D-Glucosamine 1-phosphate => N-Acetyl-D-glucosamine 1-phosphate + CoA + H+ in the cytosol. Glucosamine-1-phosphate N-acetyltransferase (EC 2.3.1.157), encoded by WP_035109878.1.
- N-Acetyl-D-glucosamine 1-phosphate + H+ + UTP => Diphosphate + UDP-N-acetyl-D-glucosamine in the cytosol. UDP-N-acetylglucosamine diphosphorylase (EC 2.7.7.23), encoded by WP_035109878.1.
- Phosphoenolpyruvate + UDP-N-acetyl-D-glucosamine => Phosphate + UDP-N-acetyl-3-O-(1-carboxyvinyl)-D-glucosamine in the cytosol. UDP-N-acetylglucosamine 1-carboxyvinyltransferase (EC 2.5.1.7), encoded by WP_006769201.1.
- H+ + NADPH + UDP-N-acetyl-3-O-(1-carboxyvinyl)-D-glucosamine => NADP+ + UDP-N-acetylmuramate in the cytosol. UDP-N-acetylenolpyruvoylglucosamine reductase (EC 1.3.1.98), encoded by WP_006770345.1.
- L-Alanine + ATP + UDP-N-acetylmuramate => ADP + H+ + Phosphate + UDP-N-acetylmuramoyl-L-alanine in the cytosol. UDP-N-acetylmuramoyl-L-alanine synthetase (EC 6.3.2.8), encoded by WP_006768052.1.
- ATP + D-Glutamate + UDP-N-acetylmuramoyl-L-alanine => ADP + H+ + Phosphate + UDP-N-acetylmuramoyl-L-alanyl-D-glutamate in the cytosol. UDP-N-acetylmuramoyl-L-alanyl-D-glutamate synthetase (EC 6.3.2.9), encoded by WP_006768055.1.
- Meso-2,6-Diaminoheptanedioate + ATP + UDP-N-acetylmuramoyl-L-alanyl-D-glutamate => ADP + H+ + Phosphate + UDP-N-acetylmuramoyl-L-alanyl-D-gamma-glutamyl-meso-2,6-diaminopimelate in the cytosol. UDP-N-acetylmuramoyl-L-alanyl-D-glutamyl-meso-2,6-diaminopimelate synthetase (EC 6.3.2.13), encoded by WP_006768058.1 or WP_006768476.1.
- D-Glucose 1-phosphate + H+ + UTP => Diphosphate + UDPglucose in the cytosol. UTP-glucose-1-phosphate uridylyltransferase (irreversible) (EC 2.7.7.9), encoded by WP_006770079.1.
- H2O + 2 NAD+ + UDPglucose => 3 H+ + 2 NADH + UDP-D-glucuronate in the cytosol. UDPglucose 6-dehydrogenase (EC 1.1.1.22), encoded by WP_035109398.1.
- D-Fructose 6-phosphate + L-Glutamine => D-Glucosamine 6-phosphate + L-Glutamate in the cytosol. Glutamine-fructose-6-phosphate transaminase (EC 2.6.1.16), encoded by WP_006768175.1.
- D-Glucosamine 1-phosphate <=> D-Glucosamine 6-phosphate in the cytosol. Phosphoglucosamine mutase (EC 5.4.2.10), no gene assigned.
- D-Glutamate <=> L-Glutamate in the cytosol. Glutamate racemase (EC 5.1.1.3), encoded by WP_006768410.1.
- H2O + 1D-myo-Inositol 1-phosphate => Myo-Inositol + Phosphate in the cytosol. Myo-inositol 1-phosphatase (EC 3.1.3.25), encoded by WP_006767993.1 or WP_035108835.1 or WP_035109618.1.
- H2O + 0.02 Phosphatidylglycerol (Ecoli) => H+ + 0.36 Hexadecanoate (n-C16:0) + 0.07 Hexadecenoate (n-C16:1) + 0.5 Octadecenoate (n-C18:1) + 0.02 Tetradecanoate (n-C14:0) + 0.05 Tetradecenoate (n-C14:1) + 0.02 Acyl-glycerophosphoglycerol (E.coli) in the cytosol. Phospholipase A (phosphatidylglycerol), no gene assigned.
- H2O + 0.02 Acyl-glycerophosphoglycerol (E.coli) => Glycerophosphoglycerol + H+ + 0.36 Hexadecanoate (n-C16:0) + 0.07 Hexadecenoate (n-C16:1) + 0.5 Octadecenoate (n-C18:1) + 0.02 Tetradecanoate (n-C14:0) + 0.05 Tetradecenoate (n-C14:1) in the cytosol. Lysophospholipase L (acyl-glycerophosphoglycerol), no gene assigned.
- Acyl carrier protein + ATP + Octadecenoate (n-C18:1) => AMP + Cis-octadec-11-enoyl-[acyl-carrier protein] (n-C18:1) + Diphosphate in the cytosol. Acyl-[acyl-carrier-protein] synthetase  (n-C18:1), encoded by WP_006768198.1.
- H2O + 0.02 Phosphatidylethanolamine (ecoli) => H+ + 0.36 Hexadecanoate (n-C16:0) + 0.07 Hexadecenoate (n-C16:1) + 0.5 Octadecenoate (n-C18:1) + 0.02 Tetradecanoate (n-C14:0) + 0.05 Tetradecenoate (n-C14:1) + 0.02 Acyl-glycerophosphoethanolamine (E.coli) in the cytosol. Phosphlipase A (phosphatidylethanolamine), no gene assigned.
- H2O + 0.02 Acyl-glycerophosphoethanolamine (E.coli) => Sn-Glycero-3-phosphoethanolamine + H+ + 0.36 Hexadecanoate (n-C16:0) + 0.07 Hexadecenoate (n-C16:1) + 0.5 Octadecenoate (n-C18:1) + 0.02 Tetradecanoate (n-C14:0) + 0.05 Tetradecenoate (n-C14:1) in the cytosol. Lysophospholipase L (acyl-glycerophosphoethanolamine), no gene assigned.
- H2O + Undecaprenyl diphosphate => H+ + Phosphate + Undecaprenyl phosphate in the cytosol. Undecaprenyl-diphosphatase, encoded by WP_011075544.1.
- GDP-D-mannose + H2O => GMP + 2 H+ + D-Mannose 1-phosphate in the cytosol. GDP-mannose phyrophosphatase (EC 3.6.1.21), no gene assigned.
- GDP + H+ + D-Mannose 1-phosphate => GDP-D-mannose + Phosphate in the cytosol. Mannose-1-phosphate guanylyltransferase (GDP) (EC 2.7.7.22), encoded by WP_006769561.1.